Histidine metabolism - Synechococcus elongatus PCC6301
KEGG pathway syc00340
Organism: Synechococcus elongatus PCC6301 (Prokaryotes > Bacteria > Cyanobacteriota > Synechococcus)
Projected from a reference pathway through KEGG orthologs, so not all of it need apply to this organism.
Class: Metabolism > Amino acid metabolism

## Histidine biosynthesis, PRPP => histidine (module M00026, partly present)
1) 5-Phospho-alpha-D-ribose 1-diphosphate <=> 1-(5-Phospho-D-ribosyl)-ATP. 1-(5-Phospho-D-ribosyl)-ATP + Diphosphate <=> ATP + 5-Phospho-alpha-D-ribose 1-diphosphate (R01071, EC 2.4.2.17). Catalysed by ATP phosphoribosyltransferase: hisG (syc0754_d); ATP phosphoribosyltransferase regulatory subunit: hisZ (syc0726_c).
2) 1-(5-Phospho-D-ribosyl)-ATP => Phosphoribosyl-AMP. 1-(5-Phospho-D-ribosyl)-ATP + H2O <=> Phosphoribosyl-AMP + Diphosphate (R04035, EC 3.6.1.31). Catalysed by phosphoribosyl-AMP cyclohydrolase / phosphoribosyl-ATP pyrophosphohydrolase: hisIE (syc2101_d).
3) Phosphoribosyl-AMP => 5-(5-Phospho-D-ribosylaminoformimino)-1-(5-phosphoribosyl)-imidazole-4-carboxamide. Phosphoribosyl-AMP + H2O <=> 5-(5-Phospho-D-ribosylaminoformimino)-1-(5-phosphoribosyl)-imidazole-4-carboxamide (R04037, EC 3.5.4.19). Catalysed by phosphoribosyl-AMP cyclohydrolase / phosphoribosyl-ATP pyrophosphohydrolase: hisIE.
4) 5-(5-Phospho-D-ribosylaminoformimino)-1-(5-phosphoribosyl)-imidazole-4-carboxamide <=> N-(5'-Phospho-D-1'-ribulosylformimino)-5-amino-1-(5''-phospho-D-ribosyl)-4-imidazolecarboxamide (R04640, EC 5.3.1.16). Catalysed by phosphoribosylformimino-5-aminoimidazole carboxamide ribotide isomerase: hisA (syc2265_c).
5) N-(5'-Phospho-D-1'-ribulosylformimino)-5-amino-1-(5''-phospho-D-ribosyl)-4-imidazolecarboxamide => D-erythro-1-(Imidazol-4-yl)glycerol 3-phosphate. N-(5'-Phospho-D-1'-ribulosylformimino)-5-amino-1-(5''-phospho-D-ribosyl)-4-imidazolecarboxamide + L-Glutamine <=> D-erythro-1-(Imidazol-4-yl)glycerol 3-phosphate + 1-(5'-Phosphoribosyl)-5-amino-4-imidazolecarboxamide + L-Glutamate (R04558, EC 4.3.2.10). Catalysed by imidazole glycerol-phosphate synthase subunit HisF: hisF (syc2006_c); imidazole glycerol-phosphate synthase subunit HisH: hisH (syc2467_c).
6) D-erythro-1-(Imidazol-4-yl)glycerol 3-phosphate => 3-(Imidazol-4-yl)-2-oxopropyl phosphate. D-erythro-1-(Imidazol-4-yl)glycerol 3-phosphate <=> 3-(Imidazol-4-yl)-2-oxopropyl phosphate + H2O (R03457, EC 4.2.1.19). Catalysed by imidazoleglycerol-phosphate dehydratase: hisB (syc1379_d).
7) 3-(Imidazol-4-yl)-2-oxopropyl phosphate <=> L-Histidinol phosphate. L-Histidinol phosphate + 2-Oxoglutarate <=> 3-(Imidazol-4-yl)-2-oxopropyl phosphate + L-Glutamate (R03243, EC 2.6.1.9). Catalysed by histidinol-phosphate aminotransferase: hisC (syc0516_c).
8) L-Histidinol phosphate => L-Histidinol. Reaction R03013. No gene is listed for this step.
9) L-Histidinol => L-Histidinal. L-Histidinol + NAD+ <=> L-Histidinal + NADH + H+ (R03012, EC 1.1.1.23). Catalysed by histidinol dehydrogenase: hisD (syc2504_c).
10) L-Histidinal => L-Histidine. L-Histidinal + H2O + NAD+ <=> L-Histidine + NADH + H+ (R01163, EC 1.1.1.23). Catalysed by histidinol dehydrogenase: hisD.

## Further reactions
Imidazole-4-acetaldehyde => Imidazole-4-acetate. Imidazole-4-acetaldehyde + NAD+ + H2O <=> Imidazole-4-acetate + NADH + H+ (R04065, EC 1.2.1.3). Catalysed by aldehyde dehydrogenase (NAD+): syc1030_d.
N-Methylhistamine => Methylimidazole acetaldehyde. N-Methylhistamine + H2O + Oxygen <=> Methylimidazole acetaldehyde + Ammonia + Hydrogen peroxide (R04674, EC 1.4.3.4). Catalysed by monoamine oxidase: syc1144_c.
